Valine, leucine, and isoleucine metabolism in Blautia nov ERR2230064
Subsystem of AGORA2 Blautia nov ERR2230064, a genome-scale metabolic model of Blautia nov ERR2230064, version 2.01. It holds 20 reactions and 15 genes.

1. (R)-2,3-Dihydroxy-3-methylpentanoate:NADP+ oxidoreductase, EC 1.1.1.86
   (R)-2,3-Dihydroxy-3-methylpentanoate + NADP+ <=> (R)-3-Hydroxy-3-methyl-2-oxopentanoate + H+ + NADPH  (cytosol)
   Genes: ERR2230064.contigs.RAST.CDS.818

2. (S)-2-Aceto-2-hydroxybutanoate isomerase, EC 1.1.1.86, 5.4.99.3
   (S)-2-Aceto-2-hydroxybutanoate <=> (R)-3-Hydroxy-3-methyl-2-oxopentanoate  (cytosol)
   Genes: ERR2230064.contigs.RAST.CDS.818

3. dihydroxy-acid dehydratase (2,3-dihydroxy-3-methylbutanoate), EC 4.2.1.9
   (R)-2,3-Dihydroxy-3-methylbutanoate => 3-methyl-2-oxobutanoate + H2O  (cytosol)
   Genes: ERR2230064.contigs.RAST.CDS.2827

4. 3-methyl-2-oxobutanoate synthase, EC 2.3.3.13, 4.1.3.12
   3-Carboxy-3-hydroxy-4-methylpentanoate + CoA + H+ <=> 3-methyl-2-oxobutanoate + Acetyl-CoA + H2O  (cytosol)
   Genes: ERR2230064.contigs.RAST.CDS.1843 or ERR2230064.contigs.RAST.CDS.2406

5. Valine Transaminase, EC 2.6.1.42, 2.6.1.6
   2-Oxoglutarate + L-valine <=> 3-methyl-2-oxobutanoate + L-glutamate  (cytosol)
   Genes: ERR2230064.contigs.RAST.CDS.2658

6. Isoleucine Transaminase, EC 2.6.1.42
   2-Oxoglutarate + L-isoleucine <=> 3-methyl-2-oxopentanoate + L-glutamate  (cytosol)
   Genes: ERR2230064.contigs.RAST.CDS.2658

7. 2-oxoisovalerate dehydrogenase (acylating; 3-methyl-2-oxopentanoate), EC 1.2.1.25
   3-methyl-2-oxopentanoate + CoA + NAD+ => 2-methylbutanoyl-CoA(4-) + CO2 + NADH  (cytosol)

8. Leucine Transaminase, EC 2.6.1.42, 2.6.1.6, 2.6.1.67
   2-Oxoglutarate + L-leucine <=> 4-methyl-2-oxopentanoate + L-glutamate  (cytosol)
   Genes: ERR2230064.contigs.RAST.CDS.2658

9. 2-oxoisovalerate dehydrogenase (acylating; 4-methyl-2-oxopentaoate), EC 1.2.1.25
   4-methyl-2-oxopentanoate + CoA + NAD+ <=> CO2 + Isovaleryl-CoA + NADH  (cytosol)

10. Dihydroxy-acid dehydratase (2,3-dihydroxy-3-methylpentanoate), EC 4.2.1.9
   (R)-2,3-Dihydroxy-3-methylpentanoate => 3-methyl-2-oxopentanoate + H2O  (cytosol)
   Genes: ERR2230064.contigs.RAST.CDS.2827

11. 3-isopropylmalate dehydrogenase (EC 1.1.1.85)
   3-Carboxy-2-hydroxy-4-methylpentanoate + NAD+ <=> 3-Carboxy-4-methyl-2-oxopentanoate + H+ + NADH  (cytosol)
   Genes: ERR2230064.contigs.RAST.CDS.2826

12. 3-isopropylmalate dehydratase, EC 4.2.1.33
   3-Carboxy-2-hydroxy-4-methylpentanoate <=> 2-Isopropylmaleate + H2O  (cytosol)
   Genes: (ERR2230064.contigs.RAST.CDS.1314 or ERR2230064.contigs.RAST.CDS.1312) or (ERR2230064.contigs.RAST.CDS.1315 or ERR2230064.contigs.RAST.CDS.1313) or ((ERR2230064.contigs.RAST.CDS.1312 or ERR2230064.contigs.RAST.CDS.1314) and (ERR2230064.contigs.RAST.CDS.1315 or ERR2230064.contigs.RAST.CDS.1313))

13. 2-isopropylmalate hydratase, EC 4.2.1.33
   2-Isopropylmaleate + H2O <=> 3-Carboxy-3-hydroxy-4-methylpentanoate  (cytosol)
   Genes: (ERR2230064.contigs.RAST.CDS.1314 or ERR2230064.contigs.RAST.CDS.1312) or (ERR2230064.contigs.RAST.CDS.1315 or ERR2230064.contigs.RAST.CDS.1313) or ((ERR2230064.contigs.RAST.CDS.1313 or ERR2230064.contigs.RAST.CDS.1315) and (ERR2230064.contigs.RAST.CDS.1314 or ERR2230064.contigs.RAST.CDS.1312))

14. ketol-acid reductoisomerase (2,3-dihydroxy-3-methylbutanoate), EC 1.1.1.86
   (R)-2,3-Dihydroxy-3-methylbutanoate + NADP+ <=> (S)-2-Acetolactate + H+ + NADPH  (cytosol)
   Genes: ERR2230064.contigs.RAST.CDS.818

15. 2-Acetolactate pyruvate-lyase (carboxylating), EC 2.2.1.6
   (S)-2-Acetolactate + Thiamine diphosphate <=> Hydroxy ethyl Thiamin diphosphate + Pyruvate  (cytosol)
   Genes: (ERR2230064.contigs.RAST.CDS.817 or ERR2230064.contigs.RAST.CDS.2709) and (ERR2230064.contigs.RAST.CDS.2710 or ERR2230064.contigs.RAST.CDS.2828)

16. (S)-2-Aceto-2-hydroxybutanoate pyruvate-lyase (carboxylating), EC 2.2.1.6
   2-Oxobutanoate + Hydroxy ethyl Thiamin diphosphate <=> (S)-2-Aceto-2-hydroxybutanoate + Thiamine diphosphate  (cytosol)
   Genes: (ERR2230064.contigs.RAST.CDS.2828 or ERR2230064.contigs.RAST.CDS.2710) and (ERR2230064.contigs.RAST.CDS.2709 or ERR2230064.contigs.RAST.CDS.817)

17. pyruvatethiamin diphosphate acetaldehydetransferase, EC 2.2.1.6
   H+ + Pyruvate + Thiamine diphosphate => CO2 + Hydroxy ethyl Thiamin diphosphate  (cytosol)
   Genes: (ERR2230064.contigs.RAST.CDS.817 or ERR2230064.contigs.RAST.CDS.2709) and (ERR2230064.contigs.RAST.CDS.2828 or ERR2230064.contigs.RAST.CDS.2710)

18. (S)-2-Acetolactate isomerase, EC 5.4.99.3, 1.1.1.86
   (S)-2-Acetolactate <=> 2-Oxo-3-hydroxyisovalerate  (cytosol)
   Genes: ERR2230064.contigs.RAST.CDS.818

19. ketol-acid reductoisomerase (2,3-dihydroxy-3-methylbutanoate), EC 1.1.1.86
   (R)-2,3-Dihydroxy-3-methylbutanoate + NADP+ <=> 2-Oxo-3-hydroxyisovalerate + H+ + NADPH  (cytosol)
   Genes: ERR2230064.contigs.RAST.CDS.818

20. methylmalonate-semialdehyde dehydrogenase (propanol), EC 1.2.1.27
   CoA + NAD+ + Propanal => H+ + NADH + Propanoyl-CoA  (cytosol)
   Genes: ERR2230064.contigs.RAST.CDS.1967

Genes: ERR2230064.contigs.RAST.CDS.818, ERR2230064.contigs.RAST.CDS.1843, ERR2230064.contigs.RAST.CDS.2406, ERR2230064.contigs.RAST.CDS.2828, ERR2230064.contigs.RAST.CDS.2710, ERR2230064.contigs.RAST.CDS.2709, ERR2230064.contigs.RAST.CDS.817, ERR2230064.contigs.RAST.CDS.2827, ERR2230064.contigs.RAST.CDS.2658, ERR2230064.contigs.RAST.CDS.2826, ERR2230064.contigs.RAST.CDS.1314, ERR2230064.contigs.RAST.CDS.1312, ERR2230064.contigs.RAST.CDS.1315, ERR2230064.contigs.RAST.CDS.1313, ERR2230064.contigs.RAST.CDS.1967